Generated by homology with MetaCyc database (JunGeng/Microbiota-D3): 4-aminobutanoate degradation V
Organism: Acidaminococcus fermentans DSM 20731
4 reactions and 6 genes.

reaction | equation | compartment | EC | gene rule | PMID
glutamate dehydrogenase (NAD-dependent);NAD-dependent glutamate dehydrogenase | L-glutamate + NAD+ + H2O -> 2-oxoglutarate + ammonium + NADH + H+ | system | 1.4.1.2 | ACFER_RS08960 | -
butyryl-CoA dehydrogenase;butanoyl-CoA dehydrogenase | butanoyl-CoA + ETF-Oxidized + H+ <-> crotonyl-CoA + ETF-Reduced | system | 1.3.8.1 | ACFER_RS07520 or ACFER_RS11860 or ACFER_RS08065 | 13130521, 13319294, 13130522, 7601336
4-hydroxybutyrate coenzyme A transferase;4-hydroxybutyrate CoA-transferase | 4-hydroxybutanoate + acetyl-CoA -> 4-hydroxybutanoyl-CoA + acetate | system | - | ACFER_RS09275 | -
acetate CoA-transferase | acetate + butanoyl-CoA <-> acetyl-CoA + butanoate | system | 2.8.3.1, 2.8.3.8 | ACFER_RS00445 | -